anteiso-branched-chain fatty acid biosynthesis in an organism or community that the file does not name
Subsystem of C_comes_ATCC27758 (cumbof/muODE), a genome-scale metabolic model of an organism or community that the file does not name. It holds 87 reactions and 9 genes.

1. L-Leucine:2-oxoglutarate aminotransferase, EC 2.6.1.42
   2-Oxoglutarate + L-Leucine ⇌ L-Glutamate + 4MOP  (cytosol)
   Genes: NZ_DS499545_1_27

2. L-Valine:2-oxoglutarate aminotransferase, EC 2.6.1.42
   2-Oxoglutarate + L-Valine ⇌ L-Glutamate + 3-Methyl-2-oxobutanoate  (cytosol)
   Genes: NZ_DS499545_1_27

3. L-Isoleucine:2-oxoglutarate aminotransferase, EC 2.6.1.42
   2-Oxoglutarate + L-Isoleucine ⇌ L-Glutamate + 3MOP  (cytosol)
   Genes: NZ_DS499545_1_27

4. Dodecanoyl-[acyl-carrier protein]:malonyl-CoA C-acyltransferase(decarboxylating, oxoacyl- and enoyl-reducing), EC 1.3.1.9
   H+ + NADH + (2E)-Dodecenoyl-[acp] → NAD + Dodecanoyl-ACP  (cytosol)
   Genes: NZ_DS499514_1_3 or NZ_DS499546_1_42

5. dodecanoyl-[acyl-carrier-protein]:malonyl-[acyl-carrier-protein] C-acyltransferase (decarboxylating), EC 2.3.1.179, 2.3.1.41
   H+ + Dodecanoyl-ACP + Malonyl-acyl-carrierprotein- → CO2 + 3-oxotetradecanoyl-acp + ACP  (cytosol)
   Genes: NZ_DS499514_1_3 or NZ_DS499546_1_41 or NZ_DS499546_1_44

6. (3R)-3-Hydroxytetradecanoyl-[acyl-carrier-protein]:NADP+ oxidoreductase, EC 2.3.1.85, 2.3.1.86
   NADP + HMA ⇌ H+ + NADPH + 3-oxotetradecanoyl-acp  (cytosol)
   Genes: NZ_DS499514_1_3 or NZ_DS499546_1_43

7. Dodecanoyl-[acyl-carrier-protein] hydrolase, EC 3.1.2.21
   H2O + Dodecanoyl-ACP → H+ + ACP + ddca  (cytosol)
   Genes: NZ_DS499510_1_99 or NZ_DS499516_1_18 or NZ_DS499543_1_55

8. (3R)-3-Hydroxybutanoyl-[acyl-carrier-protein] hydro-lyase, EC 4.2.1.59
   (R)-3-Hydroxybutanoyl-[acyl-carrier protein] → H2O + But-2-enoyl-[acyl-carrier protein]  (cytosol)

9. Butyryl-[acyl-carrier protein]:malonyl-CoA C-acyltransferase(decarboxylating, oxoacyl- and enoyl-reducing), EC 1.3.1.9
   H+ + NADH + But-2-enoyl-[acyl-carrier protein] → NAD + Butyryl-ACP  (cytosol)
   Genes: NZ_DS499514_1_3 or NZ_DS499546_1_42

10. butyryl-[acyl-carrier protein]:malonyl-[acyl-carrier-protein] C-acyltransferase (decarboxylating), EC 2.3.1.179, 2.3.1.41
   H+ + Butyryl-ACP + Malonyl-acyl-carrierprotein- → CO2 + 3-Oxohexanoyl-[acp] + ACP  (cytosol)
   Genes: NZ_DS499514_1_3 or NZ_DS499546_1_41 or NZ_DS499546_1_44

11. (3R)-3-Hydroxyhexanoyl-[acyl-carrier-protein]:NADP+ oxidoreductase, EC 2.3.1.85, 2.3.1.86
   NADP + D-3-Hydroxyhexanoyl-[acp] ⇌ H+ + NADPH + 3-Oxohexanoyl-[acp]  (cytosol)
   Genes: NZ_DS499514_1_3 or NZ_DS499546_1_43

12. Butyryl-[acyl-carrier protein]:malonyl-CoA C-acyltransferase(decarboxylating, oxoacyl- and enoyl-reducing and thioester-hydrolysing), EC 1.3.1.10, 1.3.1.104, 1.3.1.39
   H+ + NADPH + But-2-enoyl-[acyl-carrier protein] → NADP + Butyryl-ACP  (cytosol)
   Genes: NZ_DS499546_1_42

13. 3-hydroxyacyl-[acyl-carrier-protein] dehydratase (n-C4:0), EC 4.2.1.59
   (R)-3-Hydroxyacyl-[acyl-carrier protein] ⇌ H2O + But-2-enoyl-[acyl-carrier protein]  (cytosol)

14. (3R)-3-Hydroxybutanoyl-[acyl-carrier-protein] hydro-lyase, EC 2.3.1.85, 2.3.1.86
   D-3-Hydroxyhexanoyl-[acp] ⇌ H2O + (2E)-Hexenoyl-[acp]  (cytosol)
   Genes: NZ_DS499514_1_3

15. Hexanoyl-[acyl-carrier protein]:malonyl-CoA C-acyltransferase(decarboxylating, oxoacyl- and enoyl-reducing), EC 1.3.1.9
   H+ + NADH + (2E)-Hexenoyl-[acp] → NAD + Hexanoyl-ACP  (cytosol)
   Genes: NZ_DS499514_1_3 or NZ_DS499546_1_42

16. hexanoyl-[acyl-carrier protein]:malonyl-[acyl-carrier-protein] C-acyltransferase (decarboxylating), EC 2.3.1.179, 2.3.1.41
   H+ + Hexanoyl-ACP + Malonyl-acyl-carrierprotein- → CO2 + 3-oxooctanoyl-acp + ACP  (cytosol)
   Genes: NZ_DS499514_1_3 or NZ_DS499546_1_41 or NZ_DS499546_1_44

17. (3R)-3-Hydroxyoctanoyl-[acyl-carrier-protein]:NADP+ oxidoreductase, EC 2.3.1.85, 2.3.1.86
   NADP + (R)-3-Hydroxyoctanoyl-[acyl-carrier protein] ⇌ H+ + NADPH + 3-oxooctanoyl-acp  (cytosol)
   Genes: NZ_DS499514_1_3 or NZ_DS499546_1_43

18. Hexanoyl-[acyl-carrier protein]:oxoacyl- and enoyl-reducing and thioester-hydrolysing), EC 2.3.1.85, 2.3.1.86
   H+ + NADPH + (2E)-Hexenoyl-[acp] → NADP + Hexanoyl-ACP  (cytosol)
   Genes: NZ_DS499514_1_3 or NZ_DS499546_1_42

19. (3R)-3-Hydroxypalmitoyl-[acyl-carrier-protein] hydro-lyase, EC 2.3.1.85, 2.3.1.86
   R-3-hydroxypalmitoyl-acyl-carrierprotein- ⇌ H2O + (2E)-Hexadecenoyl-[acp]  (cytosol)
   Genes: NZ_DS499514_1_3

20. Hexadecanoyl-[acyl-carrier protein]:malonyl-CoA C-acyltransferase(decarboxylating, oxoacyl- and enoyl-reducing), EC 1.3.1.9
   H+ + NADH + (2E)-Hexadecenoyl-[acp] → NAD + hexadecanoyl-acp  (cytosol)
   Genes: NZ_DS499514_1_3 or NZ_DS499546_1_42

21. Hexadecanoyl-[acyl-carrier protein:malonyl-CoA C-acyltransferase(decarboxylating, oxoacyl- and enoyl-reducing and thioester-hydrolysing), EC 2.3.1.85, 2.3.1.86
   H+ + NADPH + (2E)-Hexadecenoyl-[acp] → NADP + hexadecanoyl-acp  (cytosol)
   Genes: NZ_DS499514_1_3 or NZ_DS499546_1_42

22. trans hexadecenoyl-[acp] reductase, EC 1.3.1.9
   H+ + NADH + (2E)-Hexadecenoyl-[acp] → NAD + Palmitoyl-ACP  (cytosol)
   Genes: NZ_DS499546_1_42

23. trans hexadecenoyl-[acp] reductase (NADPH, B-specific), EC 1.3.1.10, 1.3.1.104, 1.3.1.39
   H+ + NADPH + (2E)-Hexadecenoyl-[acp] ⇌ NADP + Palmitoyl-ACP  (cytosol)
   Genes: NZ_DS499546_1_42

24. (3R)-3-Hydroxybutanoyl-[acyl-carrier-protein] hydro-lyase, EC 2.3.1.85, 2.3.1.86
   (R)-3-Hydroxyoctanoyl-[acyl-carrier protein] → H2O + (2E)-Octenoyl-[acp]  (cytosol)
   Genes: NZ_DS499514_1_3

25. Octanoyl-[acyl-carrier protein]:malonyl-CoA C-acyltransferase(decarboxylating, oxoacyl- and enoyl-reducing), EC 1.3.1.9
   H+ + NADH + (2E)-Octenoyl-[acp] → NAD + Octanoyl-ACP  (cytosol)
   Genes: NZ_DS499514_1_3 or NZ_DS499546_1_42

26. Octanoyl-[acyl-carrier protein]:malonyl-[acyl-carrier-protein] C-acyltransferase (decarboxylating), EC 2.3.1.179, 2.3.1.41
   H+ + Octanoyl-ACP + Malonyl-acyl-carrierprotein- → CO2 + 3-oxodecanoyl-acp + ACP  (cytosol)
   Genes: NZ_DS499514_1_3 or NZ_DS499546_1_41 or NZ_DS499546_1_44

27. (3R)-3-Hydroxydecanoyl-[acyl-carrier-protein]:NADP+ oxidoreductase, EC 2.3.1.85, 2.3.1.86
   H+ + NADPH + 3-oxodecanoyl-acp → NADP + (R)-3-Hydroxydecanoyl-[acyl-carrier protein]  (cytosol)
   Genes: NZ_DS499514_1_3 or NZ_DS499546_1_43

28. (3R)-3-Hydroxybutanoyl-[acyl-carrier-protein] hydro-lyase, EC 2.3.1.85, 2.3.1.86
   (R)-3-Hydroxydecanoyl-[acyl-carrier protein] ⇌ H2O + (2E)-Decenoyl-[acp]  (cytosol)
   Genes: NZ_DS499514_1_3

29. Decanoyl-[acyl-carrier protein]:malonyl-CoA C-acyltransferase(decarboxylating, oxoacyl- and enoyl-reducing), EC 1.3.1.9
   H+ + NADH + (2E)-Decenoyl-[acp] → NAD + Decanoyl-ACP  (cytosol)
   Genes: NZ_DS499514_1_3 or NZ_DS499546_1_42

30. Decanoyl-[acyl-carrier protein]:malonyl-[acyl-carrier-protein] C-acyltransferase (decarboxylating), EC 2.3.1.179, 2.3.1.41
   H+ + Decanoyl-ACP + Malonyl-acyl-carrierprotein- → CO2 + 3-oxododecanoyl-acp + ACP  (cytosol)
   Genes: NZ_DS499514_1_3 or NZ_DS499546_1_41 or NZ_DS499546_1_44

31. (3R)-3-Hydroxydodecanoyl-[acyl-carrier-protein]:NADP+ oxidoreductase, EC 2.3.1.85, 2.3.1.86
   NADP + D-3-Hydroxydodecanoyl-[acp] ⇌ H+ + NADPH + 3-oxododecanoyl-acp  (cytosol)
   Genes: NZ_DS499514_1_3 or NZ_DS499546_1_43

32. fatty-acyl-ACP hydrolase, EC 3.1.2.14
   H2O + Decanoyl-ACP → H+ + ACP + Decanoate  (cytosol)

33. Decanoyl-[acyl-carrier protein]:malonyl-CoA C-acyltransferase(decarboxylating, oxoacyl- and enoyl-reducing and thioester-hydrolysing), EC 2.3.1.85, 2.3.1.86
   H+ + NADPH + (2E)-Decenoyl-[acp] → NADP + Decanoyl-ACP  (cytosol)
   Genes: NZ_DS499514_1_3 or NZ_DS499546_1_42

34. fatty-acyl-ACP hydrolase, EC 3.1.2.14
   H2O + Octanoyl-ACP → H+ + ACP + octanoate  (cytosol)

35. Octanoyl-[acyl-carrier protein]:malonyl-CoA C-acyltransferase(decarboxylating, oxoacyl- and enoyl-reducing and thioester-hydrolysing), EC 2.3.1.85, 2.3.1.86
   H+ + NADPH + (2E)-Octenoyl-[acp] → NADP + Octanoyl-ACP  (cytosol)
   Genes: NZ_DS499514_1_3 or NZ_DS499546_1_42

36. (3R)-3-Hydroxypalmitoyl-[acyl-carrier-protein] hydro-lyase, EC 2.3.1.85, 2.3.1.86
   HMA ⇌ H2O + (2E)-Tetradecenoyl-[acp]  (cytosol)
   Genes: NZ_DS499514_1_3

37. Tetradecanoyl-[acyl-carrier protein]:malonyl-CoA C-acyltransferase(decarboxylating, oxoacyl- and enoyl-reducing), EC 1.3.1.9
   H+ + NADH + (2E)-Tetradecenoyl-[acp] → NAD + Myristoyl-ACP  (cytosol)
   Genes: NZ_DS499514_1_3 or NZ_DS499546_1_42

38. Tetradecanoyl-[acyl-carrier protein]:malonyl-[acyl-carrier-protein] C-acyltransferase (decarboxylating), EC 2.3.1.179, 2.3.1.41
   H+ + Myristoyl-ACP + Malonyl-acyl-carrierprotein- → CO2 + 3-oxohexadecanoyl-acp + ACP  (cytosol)
   Genes: NZ_DS499514_1_3 or NZ_DS499546_1_41 or NZ_DS499546_1_44

39. (3R)-3-Hydroxypalmitoyl-[acyl-carrier-protein]:NADP+ oxidoreductase, EC 2.3.1.85, 2.3.1.86
   NADP + R-3-hydroxypalmitoyl-acyl-carrierprotein- ⇌ H+ + NADPH + 3-oxohexadecanoyl-acp  (cytosol)
   Genes: NZ_DS499514_1_3 or NZ_DS499546_1_43

40. fatty-acyl-ACP hydrolase, EC 3.1.2.14
   H2O + Myristoyl-ACP → H+ + ACP + Myristic acid  (cytosol)

41. Tetradecanoyl-[acyl-carrier protein]:malonyl-CoA C-acyltransferase(decarboxylating, oxoacyl- and enoyl-reducing and thioester-hydrolysing), EC 2.3.1.85, 2.3.1.86
   H+ + NADPH + (2E)-Tetradecenoyl-[acp] → NADP + Myristoyl-ACP  (cytosol)
   Genes: NZ_DS499514_1_3 or NZ_DS499546_1_42

42. (3R)-3-Hydroxybutanoyl-[acyl-carrier protein]:NADP+ oxidoreductase, EC 2.3.1.85, 2.3.1.86
   NADP + (R)-3-Hydroxybutanoyl-[acyl-carrier protein] ⇌ H+ + NADPH + Acetoacetyl-ACP  (cytosol)
   Genes: NZ_DS499514_1_3 or NZ_DS499546_1_43

43. Acyl-[acyl-carrier-protein]:malonyl-[acyl-carrier-protein] C-acyltransferase (decarboxylating), EC 2.3.1.179, 2.3.1.41
   H+ + Malonyl-acyl-carrierprotein- + Acetyl-ACP → CO2 + Acetoacetyl-ACP + ACP  (cytosol)
   Genes: NZ_DS499514_1_3 or NZ_DS499546_1_41 or NZ_DS499546_1_44

44. Dodecanoyl-[acyl-carrier protein]: malonyl-CoA C-acyltransferase(decarboxylating, oxoacyl- and enoyl-reducing and thioester-hydrolysing), EC 2.3.1.85, 2.3.1.86
   H+ + NADPH + (2E)-Dodecenoyl-[acp] → NADP + Dodecanoyl-ACP  (cytosol)
   Genes: NZ_DS499514_1_3 or NZ_DS499546_1_42

45. 4-methyl-3-oxo-hexanoyl-ACP:NADP+ oxidoreductase, EC 1.1.1.100
   H+ + NADPH + 4-methyl-3-oxo-hexanoyl-ACP ⇌ NADP + 4-methyl-3-hydroxy-hexanoyl-ACP  (cytosol)
   Genes: NZ_DS499546_1_43

46. 6-methyl-3-oxo-octanoyl-ACP:NADP+ oxidoreductase, EC 1.1.1.100
   H+ + NADPH + 6-methyl-3-oxo-octanoyl-ACP ⇌ NADP + 6-methyl-3-hydroxy-octanoyl-ACP  (cytosol)
   Genes: NZ_DS499546_1_43

47. 8-methyl-3-oxo-decanoyl-ACP:NADP+ oxidoreductase, EC 1.1.1.100
   H+ + NADPH + 8-methyl-3-oxo-decanoyl-ACP ⇌ NADP + 8-methyl-3-hydroxy-decanoyl-ACP  (cytosol)
   Genes: NZ_DS499546_1_43

48. 10-methyl-3-oxo-dodecanoyl-ACP:NADP+ oxidoreductase, EC 1.1.1.100
   H+ + NADPH + 10-methyl-3-oxo-dodecanoyl-ACP ⇌ NADP + 10-methyl-3-hydroxy-dodecanoyl-ACP  (cytosol)
   Genes: NZ_DS499546_1_43

49. 12-methyl-3-oxo-tetra-decanoyl-ACP:NADP+ oxidoreductase, EC 1.1.1.100
   H+ + NADPH + 12-methyl-3-oxo-tetra-decanoyl-ACP ⇌ NADP + 12-methyl-3-hydroxy-tetra-decanoyl-ACP  (cytosol)
   Genes: NZ_DS499546_1_43

50. 14-methyl-3-oxo-hexa-decanoyl-ACP:NADP+ oxidoreductase, EC 1.1.1.100
   H+ + NADPH + 14-methyl-3-oxo-hexa-decanoyl-ACP ⇌ NADP + 14-methyl-3-hydroxy-hexa-decanoyl-ACP  (cytosol)
   Genes: NZ_DS499546_1_43

51. 5-methyl-3-oxo-hexanoyl-ACP:NADP+ oxidoreductase, EC 1.1.1.100
   H+ + NADPH + 5-methyl-3-oxo-hexanoyl-ACP ⇌ NADP + 5-methyl-3-hydroxy-hexanoyl-ACP  (cytosol)
   Genes: NZ_DS499546_1_43

52. 7-methyl-3-oxo-octanoyl-ACP:NADP+ oxidoreductase, EC 1.1.1.100
   H+ + NADPH + 7-methyl-3-oxo-octanoyl-ACP ⇌ NADP + 7-methyl-3-hydroxy-octanoyl-ACP  (cytosol)
   Genes: NZ_DS499546_1_43

53. 9-methyl-3-oxo-decanoyl-ACP:NADP+ oxidoreductase, EC 1.1.1.100
   H+ + NADPH + 9-methyl-3-oxo-decanoyl-ACP ⇌ NADP + 9-methyl-3-hydroxy-decanoyl-ACP  (cytosol)
   Genes: NZ_DS499546_1_43

54. 11-methyl-3-oxo-dodecanoyl-ACP:NADP+ oxidoreductase, EC 1.1.1.100
   H+ + NADPH + 11-methyl-3-oxo-dodecanoyl-ACP ⇌ NADP + 11-methyl-3-hydroxy-dodecanoyl-ACP  (cytosol)
   Genes: NZ_DS499546_1_43

55. 13-methyl-3-oxo-tetra-decanoyl-ACP:NADP+ oxidoreductase, EC 1.1.1.100
   H+ + NADPH + 13-methyl-3-oxo-tetra-decanoyl-ACP ⇌ NADP + 13-methyl-3-hydroxy-tetra-decanoyl-ACP  (cytosol)
   Genes: NZ_DS499546_1_43

56. 15-methyl-3-oxo-hexa-decanoyl-ACP:NADP+ oxidoreductase, EC 1.1.1.100
   H+ + NADPH + 15-methyl-3-oxo-hexa-decanoyl-ACP ⇌ NADP + 15-methyl-3-hydroxy-hexa-decanoyl-ACP  (cytosol)
   Genes: NZ_DS499546_1_43

57. 4-methyl-3-oxo-pentanoyl-ACP:NADP+ oxidoreductase, EC 1.1.1.100
   H+ + NADPH + 4-methyl-3-oxo-pentanoyl-ACP ⇌ NADP + 4-methyl-3-hydroxy-pentanoyl-ACP  (cytosol)
   Genes: NZ_DS499546_1_43

58. 6-methyl-3-oxo-heptanoyl-ACP:NADP+ oxidoreductase, EC 1.1.1.100
   H+ + NADPH + 6-methyl-3-oxo-heptanoyl-ACP ⇌ NADP + 6-methyl-3-hydroxy-heptanoyl-ACP  (cytosol)
   Genes: NZ_DS499546_1_43

59. 8-methyl-3-oxo-nonanoyl-ACP:NADP+ oxidoreductase, EC 1.1.1.100
   H+ + NADPH + 8-methyl-3-oxo-nonanoyl-ACP ⇌ NADP + 8-methyl-3-hydroxy-nonanoyl-ACP  (cytosol)
   Genes: NZ_DS499546_1_43

60. 10-methyl-3-oxo-undecanoyl-ACP:NADP+ oxidoreductase, EC 1.1.1.100
   H+ + NADPH + 10-methyl-3-oxo-undecanoyl-ACP ⇌ NADP + 10-methyl-3-hydroxy-undecanoyl-ACP  (cytosol)
   Genes: NZ_DS499546_1_43

61. 12-methyl-3-oxo-tridecanoyl-ACP:NADP+ oxidoreductase, EC 1.1.1.100
   H+ + NADPH + 12-methyl-3-oxo-tridecanoyl-ACP ⇌ NADP + 12-methyl-3-hydroxy-tridecanoyl-ACP  (cytosol)
   Genes: NZ_DS499546_1_43

62. 14-methyl-3-oxo-pentadecanoyl-ACP:NADP+ oxidoreductase, EC 1.1.1.100
   H+ + NADPH + 14-methyl-3-oxo-pentadecanoyl-ACP ⇌ NADP + 14-methyl-3-hydroxy-pentadecanoyl-ACP  (cytosol)
   Genes: NZ_DS499546_1_43

63. 3-Hydroxyoctodecanoyl-ACP:NADP+ oxidoreductase, EC 1.1.1.100
   H+ + NADPH + 3-Oxooctodecanoyl-ACP ⇌ NADP + 3-Hydroxyoctodecanoyl-ACP  (cytosol)
   Genes: NZ_DS499546_1_43

64. acyl-[acyl-carrier-protein]:NAD+ oxidoreductase, EC 1.3.1.9
   H+ + NADH + trans-2,3-Dehydroacyl-[acyl-carrier protein] → NAD + Acyl-[acyl-carrier protein]  (cytosol)
   Genes: NZ_DS499546_1_42

65. Acyl-[acyl-carrier protein]:NADP+ oxidoreductase (A-specific), EC 1.3.1.10, 1.3.1.104, 1.3.1.39
   H+ + NADPH + trans-2,3-Dehydroacyl-[acyl-carrier protein] → NADP + Acyl-[acyl-carrier protein]  (cytosol)
   Genes: NZ_DS499546_1_42

66. (3R)-3-Hydroxypalmitoyl-[acyl-carrier protein] hydro-lyase, EC 4.2.1.59
   R-3-hydroxypalmitoyl-acyl-carrierprotein- ⇌ H2O + 2-Hexadecenoyl-[acyl-carrier protein]  (cytosol)

67. rxn07579, EC 1.3.1.9
   H+ + NADH + (2E)-Octadecenoyl-[acp] → NAD + Stearoyl-[acyl-carrier protein]  (cytosol)
   Genes: NZ_DS499546_1_42

68. RXN-9548, EC 3.1.2.14
   H2O + Stearoyl-[acyl-carrier protein] → H+ + ACP + ocdca  (cytosol)

69. 3-oxoacyl-[acyl-carrier-protein] reductase (n-C12:1), EC 1.1.1.100
   H+ + NADPH + 3-oxo-cis-dodec-5-enoyl-[acyl-carrier protein] ⇌ NADP + (R)-3-hydroxy-cis-dodec-5-enoyl-[acyl-carrier protein]  (cytosol)
   Genes: NZ_DS499546_1_43

70. 3-hydroxyacyl-[acyl-carrier-protein] dehydratase (n-C12:1), EC 4.2.1.59
   (R)-3-hydroxy-cis-dodec-5-enoyl-[acyl-carrier protein] → H2O + trans-3-cis-5-dodecenoyl-[acyl-carrier protein]  (cytosol)

71. enoyl-[acyl-carrier-protein] reductase (NADH) (n-C12:1), EC 1.3.1.9
   H+ + NADH + trans-3-cis-5-dodecenoyl-[acyl-carrier protein] ⇌ NAD + cis-dodec-5-enoyl-[acyl-carrier protein]  (cytosol)
   Genes: NZ_DS499546_1_42

72. enoyl-[acyl-carrier-protein] reductase (NADPH) (n-C12:1), EC 1.3.1.10, 1.3.1.104, 1.3.1.39
   H+ + NADPH + trans-3-cis-5-dodecenoyl-[acyl-carrier protein] ⇌ NADP + cis-dodec-5-enoyl-[acyl-carrier protein]  (cytosol)
   Genes: NZ_DS499546_1_42

73. 3-oxoacyl-[acyl-carrier-protein] reductase (n-C14:1), EC 1.1.1.100
   H+ + NADPH + 3-oxo-cis-myristol-7-eoyl-[acyl-carrier protein] ⇌ NADP + (R)-3-hydroxy-cis-myristol-7-eoyl-[acyl-carrier protein]  (cytosol)
   Genes: NZ_DS499546_1_43

74. 3-hydroxyacyl-[acyl-carrier-protein] dehydratase (n-C14:1), EC 4.2.1.59
   (R)-3-hydroxy-cis-myristol-7-eoyl-[acyl-carrier protein] → H2O + trans-3-cis-7-myristoleoyl-[acyl-carrier protein]  (cytosol)

75. enoyl-[acyl-carrier-protein] reductase (NADH) (n-C14:1), EC 1.3.1.9
   H+ + NADH + trans-3-cis-7-myristoleoyl-[acyl-carrier protein] ⇌ NAD + Tetradecenoyl-ACP  (cytosol)
   Genes: NZ_DS499546_1_42

76. enoyl-[acyl-carrier-protein] reductase (NADPH) (n-C14:1), EC 1.3.1.10, 1.3.1.104, 1.3.1.39
   H+ + NADPH + trans-3-cis-7-myristoleoyl-[acyl-carrier protein] ⇌ NADP + Tetradecenoyl-ACP  (cytosol)
   Genes: NZ_DS499546_1_42

77. 3-oxoacyl-[acyl-carrier-protein] reductase (n-C16:1), EC 1.1.1.100
   H+ + NADPH + 3-oxo-cis-palm-9-eoyl-[acyl-carrier protein] ⇌ NADP + (R)-3-hydroxy-cis-palm-9-eoyl-[acyl-carrier protein]  (cytosol)
   Genes: NZ_DS499546_1_43

78. 3-hydroxyacyl-[acyl-carrier-protein] dehydratase (n-C16:1), EC 4.2.1.59
   (R)-3-hydroxy-cis-palm-9-eoyl-[acyl-carrier protein] → H2O + trans-3-cis-9-palmitoleoyl-[acyl-carrier protein]  (cytosol)

79. enoyl-[acyl-carrier-protein] reductase (NADH) (n-C16:1), EC 1.3.1.9
   H+ + NADH + trans-3-cis-9-palmitoleoyl-[acyl-carrier protein] ⇌ NAD + Hexadecenoyl-ACP  (cytosol)
   Genes: NZ_DS499546_1_42

80. enoyl-[acyl-carrier-protein] reductase (NADPH) (n-C16:1), EC 1.3.1.10, 1.3.1.104, 1.3.1.39
   H+ + NADPH + trans-3-cis-9-palmitoleoyl-[acyl-carrier protein] ⇌ NADP + Hexadecenoyl-ACP  (cytosol)
   Genes: NZ_DS499546_1_42

81. 3-oxoacyl-[acyl-carrier-protein] reductase (n-C18:0), EC 1.1.1.100
   H+ + NADPH + 3-Oxooctadecanoyl-[acyl-carrier protein] ⇌ NADP + R-3-Hydroxyoctadecanoyl-acyl-carrierprotein-  (cytosol)
   Genes: NZ_DS499546_1_43

82. 3-hydroxyacyl-[acyl-carrier-protein] dehydratase (n-C18:0), EC 4.2.1.59
   R-3-Hydroxyoctadecanoyl-acyl-carrierprotein- → H2O + trans-octadec-2-enoyl-[acyl-carrier protein]  (cytosol)

83. 3-oxoacyl-[acyl-carrier-protein] reductase (n-C18:1), EC 1.1.1.100
   H+ + NADPH + 3-oxo-cis-vacc-11-enoyl-[acyl-carrier protein] ⇌ NADP + (R)-3-hydroxy-cis-vacc-11-enoyl-[acyl-carrier protein]  (cytosol)
   Genes: NZ_DS499546_1_43

84. 3-hydroxyacyl-[acyl-carrier-protein] dehydratase (n-C18:1), EC 4.2.1.59
   (R)-3-hydroxy-cis-vacc-11-enoyl-[acyl-carrier protein] → H2O + trans-3-cis-11-vacceoyl-[acyl-carrier protein]  (cytosol)

85. enoyl-[acyl-carrier-protein] reductase (NADH) (n-C18:1), EC 1.3.1.9
   H+ + NADH + trans-3-cis-11-vacceoyl-[acyl-carrier protein] ⇌ NAD + Octadecenoyl-ACP  (cytosol)
   Genes: NZ_DS499546_1_42

86. enoyl-[acyl-carrier-protein] reductase (NADPH) (n-C18:1), EC 1.3.1.10, 1.3.1.104, 1.3.1.39
   H+ + NADPH + trans-3-cis-11-vacceoyl-[acyl-carrier protein] ⇌ NADP + Octadecenoyl-ACP  (cytosol)
   Genes: NZ_DS499546_1_42

87. fatty-acyl-ACP hydrolase, EC 3.1.2.14
   H2O + Octadecanoyl-ACP → H+ + ACP + ocdca  (cytosol)

Genes: NZ_DS499545_1_27, NZ_DS499514_1_3, NZ_DS499546_1_42, NZ_DS499546_1_43, NZ_DS499546_1_41, NZ_DS499546_1_44, NZ_DS499510_1_99, NZ_DS499516_1_18, NZ_DS499543_1_55